filtered-Reactions.tbl (DriesClose/Validation-PaRMMoSaHN): L-lysine degradation X
Organism: an organism or community that the file does not name
3 reactions and 1 gene.

1. putrescine:2-oxoglutarate aminotransferase, EC 2.6.1.82
   2-Oxoglutarate + Putrescine => L-Glutamate + 4-Aminobutanal  (cytosol)
   Genes: EABAIN_04320
   KEGG R01155; MetaNetX MNXR103337

2. 5-Aminopentanoate:2-oxoglutarate aminotransferase, EC 2.6.1.48
   2-Oxoglutarate + 5-Aminopentanoate <=> L-Glutamate + 5-Oxopentanoate  (cytosol)
   Genes: EABAIN_04320
   KEGG R02274; MetaNetX MNXR95904

3. rxn05118, EC 2.6.1.82
   4-Aminobutanal <=> H2O + 1-Pyrroline  (cytosol)
   Genes: EABAIN_04320
   KEGG R07408; MetaNetX MNXR103470